Entner-Doudoroff pathway III (semi-phosphorylative) in Ectocarpus
Subsystem of phaeogem Ectocarpus sp2 MALE, a genome-scale metabolic model of Ectocarpus. It holds 5 reactions and 30 genes.

1. 2-Phospho-D-glycerate hydro-lyase (2PGADEHYDRAT-RXN)
   2-phospho-D-glycerate <=> phosphoenolpyruvate + H2O  (cytosol)
   Genes: (Ecto_sp2_M_contig4162_10171_1) or (Ecto_sp2_M_contig1280_2048_1)

2. ATP:pyruvate O2-phosphotransferase (PEPDEPHOS-RXN)
   H+ + phosphoenolpyruvate + ADP => pyruvate + ATP  (cytosol)
   Genes: (Ecto_sp2_M_contig256_7120_1) or (Ecto_sp2_M_contig12917_2137_1) or (Ecto_sp2_M_contig345_8962_1) or (Ecto_sp2_M_contig22244_6227_1)

3. 2-Phospho-D-glycerate 2,3-phosphomutase (3PGAREARR-RXN)
   2-phospho-D-glycerate <=> 3-phospho-D-glycerate  (cytosol)
   Genes: (Ecto_sp2_M_contig300_8123_1) or (Ecto_sp2_M_contig14093_2867_1) or (Ecto_sp2_M_contig8073_15074_1) or (Ecto_sp2_M_contig1616_3926_1) or (Ecto_sp2_M_contig5977_12744_1) or (Ecto_sp2_M_contig2214_6196_1) or (Ecto_sp2_M_contig387_9702_1) or (Ecto_sp2_M_contig2587_7191_1) or (Ecto_sp2_M_contig2537_7057_1)

4. D-Glucono-1,5-lactone lactonohydrolase (GLUCONOLACT-RXN)
   D-glucono-1,5-lactone + H2O => H+ + D-gluconate  (cytosol)
   Genes: (Ecto_sp2_M_contig9474_16382_1) or (Ecto_sp2_M_contig430_10372_1) or (Ecto_sp2_M_contig2668_7378_1) or (Ecto_sp2_M_contig3890_9740_1)

5. 2-dehydro-3-deoxy-D-gluconate-6-phosphate (KDPGALDOL-RXN)
   2-dehydro-3-deoxy-D-gluconate 6-phosphate => D-glyceraldehyde 3-phosphate + pyruvate  (cytosol)
   Genes: (predicted_Ecto_sp8_S_contig3394_15898_1_vs_Ecto-sp2_M_contig693) or (predicted_Ecto_sp5_F_contig2997_7834_1_vs_Ecto-sp2_M_contig693) or (predicted_Ecto_sp3_F_contig4445_11535_1_vs_Ecto-sp2_M_contig693) or (predicted_P_lacustris_contig229_6828_1_vs_Ecto-sp2_M_contig693) or (predicted_Ecto_sp9_F_contig1055_508_1_vs_Ecto-sp2_M_contig693) or (predicted_Ec_27_004070_1_vs_Ecto-sp2_M_contig693) or (predicted_Ecto_sp1_M_contig2359_6303_1_vs_Ecto-sp2_M_contig693) or (predicted_Ecto_sp6_S_contig3_9125_1_vs_Ecto-sp2_M_contig693) or (predicted_E_siliculosus_1a_M_contig76_15737_1_vs_Ecto-sp2_M_contig693) or (predicted_E_fasciculatus_M_contig31_10409_1_vs_Ecto-sp2_M_contig693) or (predicted_E_crouaniorum_2c_M_contig2_5419_1_vs_Ecto-sp2_M_contig693)

Genes: Ecto_sp2_M_contig4162_10171_1, Ecto_sp2_M_contig1280_2048_1, Ecto_sp2_M_contig300_8123_1, Ecto_sp2_M_contig14093_2867_1, Ecto_sp2_M_contig8073_15074_1, Ecto_sp2_M_contig1616_3926_1, Ecto_sp2_M_contig5977_12744_1, Ecto_sp2_M_contig2214_6196_1, Ecto_sp2_M_contig387_9702_1, Ecto_sp2_M_contig2587_7191_1, Ecto_sp2_M_contig2537_7057_1, Ecto_sp2_M_contig9474_16382_1, Ecto_sp2_M_contig430_10372_1, Ecto_sp2_M_contig2668_7378_1, Ecto_sp2_M_contig3890_9740_1, predicted_Ecto_sp8_S_contig3394_15898_1_vs_Ecto-sp2_M_contig693, predicted_Ecto_sp5_F_contig2997_7834_1_vs_Ecto-sp2_M_contig693, predicted_Ecto_sp3_F_contig4445_11535_1_vs_Ecto-sp2_M_contig693, predicted_P_lacustris_contig229_6828_1_vs_Ecto-sp2_M_contig693, predicted_Ecto_sp9_F_contig1055_508_1_vs_Ecto-sp2_M_contig693, predicted_Ec_27_004070_1_vs_Ecto-sp2_M_contig693, predicted_Ecto_sp1_M_contig2359_6303_1_vs_Ecto-sp2_M_contig693, predicted_Ecto_sp6_S_contig3_9125_1_vs_Ecto-sp2_M_contig693, predicted_E_siliculosus_1a_M_contig76_15737_1_vs_Ecto-sp2_M_contig693, predicted_E_fasciculatus_M_contig31_10409_1_vs_Ecto-sp2_M_contig693, predicted_E_crouaniorum_2c_M_contig2_5419_1_vs_Ecto-sp2_M_contig693, Ecto_sp2_M_contig256_7120_1, Ecto_sp2_M_contig12917_2137_1, Ecto_sp2_M_contig345_8962_1, Ecto_sp2_M_contig22244_6227_1